One subsystem of 504_or_mb1_mdr_rdr_dp_mb2_lib_bz_fix (JorgeAEP/JorgeEspejel_MasterThesis), a genome-scale metabolic model of an organism or community that the file does not name: 4 reactions and 3 genes.
The model file names no subsystems; reactions are grouped by the subsystem or pathway that their identifiers have in BiGG, VMH, KEGG or MetaCyc, so a group may be only a fragment of its pathway.

1. 2 5 diketo D gluconate reductase
   2,5-diketo-D-gluconate + H+ + NADPH -> 2-Dehydro-D-gluconate + NADP+  (cytosol)
   Genes: BJFLDI_05489

2. Ketoglutarate semialdehyde dehydrogenase
   2 5 Dioxopentanoate + H2O + NADP+ <-> 2-Oxoglutarate + 2 H+ + NADPH  (cytosol)
   Genes: BJFLDI_01399

3. Galacturonate dehydrogenase
   D-Galacturonate + H2O + NAD+ <-> D-Galactarate + 2 H+ + NADH  (cytosol)
   Genes: BJFLDI_01406

4. Glucoronate dehydrogenase
   D-Glucuronate + H2O + NAD+ <-> D-Glucarate + 2 H+ + NADH  (cytosol)
   Genes: BJFLDI_01406

Subsystem: Alternate Carbon, Ascorbate and Aldarate Metabolism